AGORA2 Ruminococcaceae nov ERR1022448: Valine, leucine, and isoleucine metabolism
Organism: Ruminococcaceae nov ERR1022448
19 reactions and 9 genes.

- (R)-2,3-Dihydroxy-3-methylpentanoate + NADP+ ⇌ (R)-3-Hydroxy-3-methyl-2-oxopentanoate + H+ + NADPH in the cytosol. (R)-2,3-Dihydroxy-3-methylpentanoate:NADP+ oxidoreductase (EC 1.1.1.86), encoded by ERR1022448.contigs.RAST.CDS.502. MetaNetX MNXR83171.
- (S)-2-Aceto-2-hydroxybutanoate ⇌ (R)-3-Hydroxy-3-methyl-2-oxopentanoate in the cytosol. (S)-2-Aceto-2-hydroxybutanoate isomerase (EC 1.1.1.86, 5.4.99.3), encoded by ERR1022448.contigs.RAST.CDS.502. MetaNetX MNXR76597.
- (R)-2,3-Dihydroxy-3-methylbutanoate → 3-methyl-2-oxobutanoate + H2O in the cytosol. dihydroxy-acid dehydratase (2,3-dihydroxy-3-methylbutanoate) (EC 4.2.1.9), encoded by ERR1022448.contigs.RAST.CDS.501. MetaNetX MNXR68691.
- 3-Carboxy-3-hydroxy-4-methylpentanoate + CoA + H+ ⇌ 3-methyl-2-oxobutanoate + Acetyl-CoA + H2O in the cytosol. 3-methyl-2-oxobutanoate synthase (EC 2.3.3.13, 4.1.3.12), encoded by ERR1022448.contigs.RAST.CDS.1538. MetaNetX MNXR3135.
- 2-Oxoglutarate + L-valine ⇌ 3-methyl-2-oxobutanoate + L-glutamate in the cytosol. Valine Transaminase (EC 2.6.1.42, 2.6.1.6), encoded by ERR1022448.contigs.RAST.CDS.1158. KEGG R01214; MetaNetX MNXR96230.
- 2-Oxoglutarate + L-isoleucine ⇌ 3-methyl-2-oxopentanoate + L-glutamate in the cytosol. Isoleucine Transaminase (EC 2.6.1.42), encoded by ERR1022448.contigs.RAST.CDS.1158. Rhea 24804; KEGG R02199; MetaNetX MNXR96228.
- 3-methyl-2-oxopentanoate + CoA + NAD+ → 2-methylbutanoyl-CoA(4-) + CO2 + NADH in the cytosol. 2-oxoisovalerate dehydrogenase (acylating; 3-methyl-2-oxopentanoate) (EC 1.2.1.25), no gene assigned. MetaNetX MNXR79602.
- 2-Oxoglutarate + L-leucine ⇌ 4-methyl-2-oxopentanoate + L-glutamate in the cytosol. Leucine Transaminase (EC 2.6.1.42, 2.6.1.6, 2.6.1.67), encoded by ERR1022448.contigs.RAST.CDS.1158. Rhea 18324; KEGG R01090; MetaNetX MNXR96229.
- 4-methyl-2-oxopentanoate + CoA + NAD+ ⇌ CO2 + Isovaleryl-CoA + NADH in the cytosol. 2-oxoisovalerate dehydrogenase (acylating; 4-methyl-2-oxopentaoate) (EC 1.2.1.25), no gene assigned. MetaNetX MNXR3955.
- (R)-2,3-Dihydroxy-3-methylpentanoate → 3-methyl-2-oxopentanoate + H2O in the cytosol. Dihydroxy-acid dehydratase (2,3-dihydroxy-3-methylpentanoate) (EC 4.2.1.9), encoded by ERR1022448.contigs.RAST.CDS.501. MetaNetX MNXR79704.
- 3-Carboxy-2-hydroxy-4-methylpentanoate + NAD+ ⇌ 3-Carboxy-4-methyl-2-oxopentanoate + H+ + NADH in the cytosol. 3-isopropylmalate dehydrogenase (EC 1.1.1.85), encoded by ERR1022448.contigs.RAST.CDS.498. MetaNetX MNXR3132.
- 3-Carboxy-2-hydroxy-4-methylpentanoate ⇌ 2-Isopropylmaleate + H2O in the cytosol. 3-isopropylmalate dehydratase (EC 4.2.1.33), encoded by ERR1022448.contigs.RAST.CDS.499 or ERR1022448.contigs.RAST.CDS.500 or (ERR1022448.contigs.RAST.CDS.499 and ERR1022448.contigs.RAST.CDS.500). MetaNetX MNXR3134.
- 2-Isopropylmaleate + H2O ⇌ 3-Carboxy-3-hydroxy-4-methylpentanoate in the cytosol. 2-isopropylmalate hydratase (EC 4.2.1.33), encoded by ERR1022448.contigs.RAST.CDS.499 or ERR1022448.contigs.RAST.CDS.500 or (ERR1022448.contigs.RAST.CDS.500 and ERR1022448.contigs.RAST.CDS.499). MetaNetX MNXR3133.
- (R)-2,3-Dihydroxy-3-methylbutanoate + NADP+ ⇌ (S)-2-Acetolactate + H+ + NADPH in the cytosol. ketol-acid reductoisomerase (2,3-dihydroxy-3-methylbutanoate) (EC 1.1.1.86), encoded by ERR1022448.contigs.RAST.CDS.502. MetaNetX MNXR69294.
- (S)-2-Acetolactate + Thiamine diphosphate ⇌ Hydroxy ethyl Thiamin diphosphate + Pyruvate in the cytosol. 2-Acetolactate pyruvate-lyase (carboxylating) (EC 2.2.1.6), encoded by ERR1022448.contigs.RAST.CDS.503 and ERR1022448.contigs.RAST.CDS.504. MetaNetX MNXR70454.
- 2-Oxobutanoate + Hydroxy ethyl Thiamin diphosphate ⇌ (S)-2-Aceto-2-hydroxybutanoate + Thiamine diphosphate in the cytosol. (S)-2-Aceto-2-hydroxybutanoate pyruvate-lyase (carboxylating) (EC 2.2.1.6), encoded by ERR1022448.contigs.RAST.CDS.504 and ERR1022448.contigs.RAST.CDS.503. MetaNetX MNXR79679.
- H+ + Pyruvate + Thiamine diphosphate → CO2 + Hydroxy ethyl Thiamin diphosphate in the cytosol. pyruvatethiamin diphosphate acetaldehydetransferase (EC 2.2.1.6), encoded by ERR1022448.contigs.RAST.CDS.504 and ERR1022448.contigs.RAST.CDS.503. MetaNetX MNXR73600.
- (S)-2-Acetolactate ⇌ 2-Oxo-3-hydroxyisovalerate in the cytosol. (S)-2-Acetolactate isomerase (EC 5.4.99.3, 1.1.1.86), encoded by ERR1022448.contigs.RAST.CDS.502. MetaNetX MNXR74397.
- (R)-2,3-Dihydroxy-3-methylbutanoate + NADP+ ⇌ 2-Oxo-3-hydroxyisovalerate + H+ + NADPH in the cytosol. ketol-acid reductoisomerase (2,3-dihydroxy-3-methylbutanoate) (EC 1.1.1.86), encoded by ERR1022448.contigs.RAST.CDS.502. MetaNetX MNXR74267.